Metabolic pathways - Pollicipes pollicipes (gooseneck barnacle) (part 2 of 10)
KEGG pathway ppoi01100
Organism: Pollicipes pollicipes (gooseneck barnacle) (Eukaryotes > Animals > other Arthropods > Crustaceans)
The steps and any description are KEGG's general ones. This genome's genes are matched to them by orthology.

[De novo purine biosynthesis, PRPP + glutamine => IMP (module M00048, complete in this genome)]
(10) 1-(5'-Phosphoribosyl)-5-amino-4-imidazolecarboxamide <=> 1-(5'-Phosphoribosyl)-5-formamido-4-imidazolecarboxamide. 10-Formyltetrahydrofolate + 1-(5'-Phosphoribosyl)-5-amino-4-imidazolecarboxamide <=> Tetrahydrofolate + 1-(5'-Phosphoribosyl)-5-formamido-4-imidazolecarboxamide (R04560, EC 2.1.2.3). Catalysed by phosphoribosylaminoimidazolecarboxamide formyltransferase / IMP cyclohydrolase: 119098774, 119098988.
(11) 1-(5'-Phosphoribosyl)-5-formamido-4-imidazolecarboxamide <=> IMP. IMP + H2O <=> 1-(5'-Phosphoribosyl)-5-formamido-4-imidazolecarboxamide (R01127, EC 3.5.4.10). Catalysed by phosphoribosylaminoimidazolecarboxamide formyltransferase / IMP cyclohydrolase: 119098774, 119098988.

[Methionine salvage pathway (module M00034, complete in this genome)]
(1) L-Methionine <=> S-Adenosyl-L-methionine. Orthophosphate + Diphosphate + S-Adenosyl-L-methionine <=> ATP + L-Methionine + H2O (R00177, EC 2.5.1.6). Catalysed by S-adenosylmethionine synthetase: 119090713, 119091578, 119091579, 119091874, 119104579, 119104584, 119104631.
(2) S-Adenosyl-L-methionine <=> S-Adenosylmethioninamine. S-Adenosyl-L-methionine + H+ <=> S-Adenosylmethioninamine + CO2 (R00178, EC 4.1.1.50). Catalysed by S-adenosylmethionine decarboxylase: 119101413, 119101508.
(3) S-Adenosylmethioninamine <=> 5'-Methylthioadenosine. S-Adenosylmethioninamine + Putrescine <=> 5'-Methylthioadenosine + Spermidine (R01920, EC 2.5.1.16). Catalysed by spermidine synthase: SpdS (119105853).
(4) 5'-Methylthioadenosine <=> 5-Methylthio-D-ribose. Reaction R01401. No gene is listed for this step.
(5) 5-Methylthio-D-ribose <=> S-Methyl-5-thio-D-ribose 1-phosphate. Reaction R04143. No gene is listed for this step.
  Alternative to steps 4-5: 5'-Methylthioadenosine <=> S-Methyl-5-thio-D-ribose 1-phosphate. 5'-Methylthioadenosine + Orthophosphate <=> Adenine + S-Methyl-5-thio-D-ribose 1-phosphate (R01402, EC 2.4.2.28). Catalysed by 5'-methylthioadenosine phosphorylase: 119110663, 119110664.
(6) S-Methyl-5-thio-D-ribose 1-phosphate <=> S-Methyl-5-thio-D-ribulose 1-phosphate (R04420, EC 5.3.1.23). Catalysed by methylthioribose-1-phosphate isomerase: 119112437.
(7) S-Methyl-5-thio-D-ribulose 1-phosphate <=> 2,3-Diketo-5-methylthiopentyl-1-phosphate. S-Methyl-5-thio-D-ribulose 1-phosphate <=> 2,3-Diketo-5-methylthiopentyl-1-phosphate + H2O (R07392, EC 4.2.1.109). Catalysed by methylthioribulose-1-phosphate dehydratase: 119107888.
(8) 2,3-Diketo-5-methylthiopentyl-1-phosphate <=> 2-Hydroxy-3-keto-5-methylthiopentenyl-1-phosphate. Reaction R07393. No gene is listed for this step.
(9) 2-Hydroxy-3-keto-5-methylthiopentenyl-1-phosphate <=> 1,2-Dihydroxy-5-(methylthio)pent-1-en-3-one. Reaction R07394. No gene is listed for this step.
  Alternative to steps 8-9: 2,3-Diketo-5-methylthiopentyl-1-phosphate <=> 1,2-Dihydroxy-5-(methylthio)pent-1-en-3-one. 2,3-Diketo-5-methylthiopentyl-1-phosphate + H2O <=> 1,2-Dihydroxy-5-(methylthio)pent-1-en-3-one + Orthophosphate (R07395, EC 3.1.3.77). Catalysed by enolase-phosphatase E1: Enoph (119093674).
(10) 1,2-Dihydroxy-5-(methylthio)pent-1-en-3-one <=> 4-Methylthio-2-oxobutanoic acid. 1,2-Dihydroxy-5-(methylthio)pent-1-en-3-one + Oxygen <=> 4-Methylthio-2-oxobutanoic acid + Formate (R07364, EC 1.13.11.54). Catalysed by 1,2-dihydroxy-3-keto-5-methylthiopentene dioxygenase: 119096433, 119096440, 119097351, 119097355.
(11) 4-Methylthio-2-oxobutanoic acid <=> L-Methionine. 4-Methylthio-2-oxobutanoic acid + L-Glutamate <=> L-Methionine + 2-Oxoglutarate (R07396, EC 2.6.1.5). Catalysed by tyrosine aminotransferase: Tat (119106252).

[Leucine degradation, leucine => acetoacetate + acetyl-CoA (module M00036, complete in this genome)]
(1) L-Leucine <=> 4-Methyl-2-oxopentanoate. L-Leucine + 2-Oxoglutarate <=> 4-Methyl-2-oxopentanoate + L-Glutamate (R01090, EC 2.6.1.42). Catalysed by branched-chain amino acid aminotransferase: Bcat (119107417).
(2) 4-Methyl-2-oxopentanoate + Enzyme N6-(lipoyl)lysine => [Dihydrolipoyllysine-residue (2-methylpropanoyl)transferase] S-(3-methylbutanoyl)dihydrolipoyllysine. 4-Methyl-2-oxopentanoate + Thiamin diphosphate <=> 3-Methyl-1-hydroxybutyl-ThPP + CO2 (R07601, EC 1.2.4.4). Catalysed by 2-oxoisovalerate dehydrogenase E1 component subunit alpha: BckdhA (119093644); 2-oxoisovalerate dehydrogenase E1 component subunit beta: 119095439, 119096108. Then: 3-Methyl-1-hydroxybutyl-ThPP + Enzyme N6-(lipoyl)lysine <=> [Dihydrolipoyllysine-residue (2-methylpropanoyl)transferase] S-(3-methylbutanoyl)dihydrolipoyllysine + Thiamin diphosphate (R07602, EC 1.2.4.4). Catalysed by 2-oxoisovalerate dehydrogenase E1 component subunit alpha: BckdhA; 2-oxoisovalerate dehydrogenase E1 component subunit beta: 119095439, 119096108.
(3) [Dihydrolipoyllysine-residue (2-methylpropanoyl)transferase] S-(3-methylbutanoyl)dihydrolipoyllysine <=> 3-Methylbutanoyl-CoA + Enzyme N6-(dihydrolipoyl)lysine. 3-Methylbutanoyl-CoA + Enzyme N6-(dihydrolipoyl)lysine <=> CoA + [Dihydrolipoyllysine-residue (2-methylpropanoyl)transferase] S-(3-methylbutanoyl)dihydrolipoyllysine (R04097, EC 2.3.1.168). Catalysed by 2-oxoisovalerate dehydrogenase E2 component (dihydrolipoyl transacylase): 119102332, 119103749.
(4) Enzyme N6-(dihydrolipoyl)lysine <=> Enzyme N6-(lipoyl)lysine. Enzyme N6-(dihydrolipoyl)lysine + NAD+ <=> Enzyme N6-(lipoyl)lysine + NADH + H+ (R07618, EC 1.8.1.4). Catalysed by dihydrolipoyl dehydrogenase: 119089734.
(5) From the product of step 3: 3-Methylbutanoyl-CoA <=> 3-Methylcrotonyl-CoA. 3-Methylbutanoyl-CoA + FAD <=> 3-Methylcrotonyl-CoA + FADH2 (R04095, EC 1.3.8.4). Catalysed by isovaleryl-CoA dehydrogenase: 119089995, 119090874, 119104535.
(6) 3-Methylcrotonyl-CoA <=> 3-Methylglutaconyl-CoA. ATP + 3-Methylcrotonyl-CoA + HCO3- <=> ADP + Orthophosphate + 3-Methylglutaconyl-CoA (R04138, EC 6.4.1.4). Catalysed by 3-methylcrotonyl-CoA carboxylase alpha subunit: Mccc1 (119096993); 3-methylcrotonyl-CoA carboxylase beta subunit: 119092529, 119092530, 119101675, 119104105.
(7) 3-Methylglutaconyl-CoA <=> (S)-3-Hydroxy-3-methylglutaryl-CoA. (S)-3-Hydroxy-3-methylglutaryl-CoA <=> 3-Methylglutaconyl-CoA + H2O (R02085, EC 4.2.1.18). Catalysed by methylglutaconyl-CoA hydratase: 119114213.
(8) (S)-3-Hydroxy-3-methylglutaryl-CoA <=> Acetoacetate. (S)-3-Hydroxy-3-methylglutaryl-CoA <=> Acetyl-CoA + Acetoacetate (R01360, EC 4.1.3.4). Catalysed by hydroxymethylglutaryl-CoA lyase: Hmgcl (119090475).

[Gluconeogenesis, oxaloacetate => fructose-6P (module M00003, complete in this genome)]
(1) Oxaloacetate <=> Phosphoenolpyruvate. GTP + Oxaloacetate <=> GDP + Phosphoenolpyruvate + CO2 (R00431, EC 4.1.1.32). Catalysed by phosphoenolpyruvate carboxykinase (GTP): 119090891, 119099761, 119101136. Alternatively: ITP + Oxaloacetate <=> IDP + Phosphoenolpyruvate + CO2 (R00726, EC 4.1.1.32). Catalysed by phosphoenolpyruvate carboxykinase (GTP): 119090891, 119099761, 119101136.
(2) Phosphoenolpyruvate <=> 2-Phospho-D-glycerate. Reaction R00658 (119110686, 119110726), as in step 9 of module M00001.
(3) 2-Phospho-D-glycerate <=> 3-Phospho-D-glycerate. Reaction R01518 (119089622), as in step 8 of module M00001.
(4) 3-Phospho-D-glycerate <=> 3-Phospho-D-glyceroyl phosphate. Reaction R01512 (119091387, 119108485), as in step 7 of module M00001.
(5) 3-Phospho-D-glyceroyl phosphate <=> D-Glyceraldehyde 3-phosphate. Reaction R01061 (119096469, 119109151, 119109263), as in step 6 of module M00001.
(6) D-Glyceraldehyde 3-phosphate <=> Glycerone phosphate. Reaction R01015 (119111937, 119112215), as in step 5 of module M00001.
(7) Glycerone phosphate + D-Glyceraldehyde 3-phosphate <=> D-Fructose 1,6-bisphosphate. Reaction R01068 (119095848, 119095850, 119095876, 119112060), as in step 4 of module M00001.
(8) D-Fructose 1,6-bisphosphate <=> D-Fructose 6-phosphate. D-Fructose 1,6-bisphosphate + H2O <=> D-Fructose 6-phosphate + Orthophosphate (R00762, EC 3.1.3.11). Catalysed by fructose-1,6-bisphosphatase I: fbp (119099939).

[Glucuronate pathway (uronate pathway) (module M00014, complete in this genome)]
(1) UDP-glucose <=> UDP-glucuronate. UDP-glucose + H2O + 2 NAD+ <=> UDP-glucuronate + 2 NADH + 2 H+ (R00286, EC 1.1.1.22). Catalysed by UDPglucose 6-dehydrogenase: 119091730.
(2) UDP-glucuronate <=> beta-D-Glucuronoside. UDP-glucuronate + ROH <=> UDP + beta-D-Glucuronoside (R01383, EC 2.4.1.17). Catalysed by glucuronosyltransferase: 119099827, 119099833, 119099836, 119111898, 119113111, 119114080.
(3) beta-D-Glucuronoside <=> D-Glucuronate. H2O + beta-D-Glucuronoside <=> D-Glucuronate + Alcohol (R01478, EC 3.2.1.31). Catalysed by beta-glucuronidase: 119091358, 119092632, 119102087, 119104094, 119107609, 119108241.
(4) D-Glucuronate <=> L-Gulonate. L-Gulonate + NADP+ <=> D-Glucuronate + NADPH + H+ (R01481, EC 1.1.1.2). Catalysed by alcohol dehydrogenase (NADP+): 119089465, 119094979, 119102013, 119102014, 119109213, 119109214, 119109474, 119110401, 119110403.
(5) L-Gulonate <=> 3-Dehydro-L-gulonate. L-Gulonate + NAD+ <=> 3-Dehydro-L-gulonate + NADH + H+ (R02640, EC 1.1.1.45). Catalysed by L-gulonate 3-dehydrogenase: 119102644, 119102645, 119103678.
(6) 3-Dehydro-L-gulonate <=> L-Xylulose. 3-Dehydro-L-gulonate <=> L-Xylulose + CO2 (R01905, EC 4.1.1.34). Catalysed by dehydro-L-gulonate decarboxylase: 119112491.
(7) L-Xylulose <=> Xylitol. Xylitol + NADP+ <=> L-Xylulose + NADPH + H+ (R01904, EC 1.1.1.10). Catalysed by L-xylulose reductase: 119105867, 119114212.
(8) Xylitol <=> D-Xylulose. Xylitol + NAD+ <=> D-Xylulose + NADH + H+ (R01896, EC 1.1.1.14). Catalysed by L-iditol 2-dehydrogenase: 119089620, 119104528, 119104583, 119104808, 119104841.
(9) D-Xylulose <=> D-Xylulose 5-phosphate. ATP + D-Xylulose <=> ADP + D-Xylulose 5-phosphate (R01639, EC 2.7.1.17). Catalysed by xylulokinase: 119111375.

[Deoxyribonucleotide biosynthesis, ADP/GDP/CDP/UDP => dATP/dGTP/dCTP/dUTP (module M00053, complete in this genome)]
(1) ADP <=> dADP. dADP + Thioredoxin disulfide + H2O <=> Thioredoxin + ADP (R02017, EC 1.17.4.1). Catalysed by ribonucleoside-diphosphate reductase subunit M1: 119091837, 119091857; ribonucleoside-diphosphate reductase subunit M2: RnrS (119090428).
(2) dADP <=> dATP. ATP + dADP <=> ADP + dATP (R01137, EC 2.7.4.6). Catalysed by nucleoside-diphosphate kinase: 119092063, nmdyn-D7 (119107067), awd (119107514); adenylate/nucleoside-diphosphate kinase: 119106104.
(3) New starting compound: GDP <=> dGDP. dGDP + Thioredoxin disulfide + H2O <=> GDP + Thioredoxin (R02019, EC 1.17.4.1). Catalysed by ribonucleoside-diphosphate reductase subunit M1: 119091837, 119091857; ribonucleoside-diphosphate reductase subunit M2: RnrS.
(4) dGDP <=> dGTP. ATP + dGDP <=> ADP + dGTP (R01857, EC 2.7.4.6). Catalysed by nucleoside-diphosphate kinase: 119092063, nmdyn-D7, awd; adenylate/nucleoside-diphosphate kinase: 119106104.
(5) New starting compound: CDP <=> dCDP. dCDP + Thioredoxin disulfide + H2O <=> Thioredoxin + CDP (R02024, EC 1.17.4.1). Catalysed by ribonucleoside-diphosphate reductase subunit M1: 119091837, 119091857; ribonucleoside-diphosphate reductase subunit M2: RnrS.
(6) dCDP <=> dCTP. ATP + dCDP <=> ADP + dCTP (R02326, EC 2.7.4.6). Catalysed by nucleoside-diphosphate kinase: 119092063, nmdyn-D7, awd; adenylate/nucleoside-diphosphate kinase: 119106104.
(7) New starting compound: UDP <=> dUDP. dUDP + Thioredoxin disulfide + H2O <=> Thioredoxin + UDP (R02018, EC 1.17.4.1). Catalysed by ribonucleoside-diphosphate reductase subunit M1: 119091837, 119091857; ribonucleoside-diphosphate reductase subunit M2: RnrS.
(8) dUDP <=> dUTP. ATP + dUDP <=> ADP + dUTP (R02331, EC 2.7.4.6). Catalysed by nucleoside-diphosphate kinase: 119092063, nmdyn-D7, awd; adenylate/nucleoside-diphosphate kinase: 119106104.

[Citrate cycle, first carbon oxidation, oxaloacetate => 2-oxoglutarate (module M00010, complete in this genome)]
(1) Oxaloacetate + Acetyl-CoA <=> Citrate. Citrate + CoA <=> Acetyl-CoA + H2O + Oxaloacetate (R00351, EC 2.3.3.1). Catalysed by citrate synthase: 119105769, 119105829.
(2) Citrate <=> Isocitrate. Citrate <=> cis-Aconitate + H2O (R01325, EC 4.2.1.3). Catalysed by aconitate hydratase: 119089370, 119111913, 119113732. Then: Isocitrate <=> cis-Aconitate + H2O (R01900, EC 4.2.1.3). Catalysed by aconitate hydratase: 119089370, 119111913, 119113732. Alternatively: Citrate <=> Isocitrate (R01324, EC 4.2.1.3). Catalysed by aconitate hydratase: 119089370, 119111913, 119113732.
(3) Isocitrate <=> 2-Oxoglutarate. Isocitrate + NADP+ <=> Oxalosuccinate + NADPH + H+ (R01899, EC 1.1.1.42). Catalysed by isocitrate dehydrogenase: 119099900, 119108486. Then: Oxalosuccinate <=> 2-Oxoglutarate + CO2 (R00268, EC 1.1.1.42). Catalysed by isocitrate dehydrogenase: 119099900, 119108486. Alternatively: Isocitrate + NADP+ <=> 2-Oxoglutarate + CO2 + NADPH + H+ (R00267, EC 1.1.1.42). Catalysed by isocitrate dehydrogenase: 119099900, 119108486. Alternatively: Isocitrate + NAD+ <=> 2-Oxoglutarate + CO2 + NADH + H+ (R00709, EC 1.1.1.41). Catalysed by isocitrate dehydrogenase (NAD+): 119103710, 119103919, 119110576, 119112294, 119112999.

[Heparan sulfate degradation (module M00078, complete in this genome)]
(1) Heparan sulfate <=> (GlcA)2 (GlcN)1 (GlcNAc)1 (LIdoA)1 (S)4. Heparan sulfate + H2O <=> Heparan sulfate + G13034 (R07811, EC 3.2.1.166). Catalysed by heparanase: 119095089, 119095397.
(2) (GlcA)2 (GlcN)1 (GlcNAc)1 (LIdoA)1 (S)4 <=> (GlcA)2 (GlcN)1 (GlcNAc)1 (LIdoA)1 (S)3. G13034 + H2O <=> G13035 + Sulfate (R07812, EC 3.1.6.13). Catalysed by iduronate 2-sulfatase: Ids (119094948).
(3) (GlcA)2 (GlcN)1 (GlcNAc)1 (LIdoA)1 (S)3 <=> (GlcA)2 (GlcN)1 (GlcNAc)1 (S)3. G13035 + H2O <=> G13036 + L-Iduronic acid (R07813, EC 3.2.1.76). Catalysed by L-iduronidase: 119111294.
(4) (GlcA)2 (GlcN)1 (GlcNAc)1 (S)3 <=> (GlcA)2 (GlcN)1 (GlcNAc)1 (S)2. G13036 + H2O <=> G13037 + Sulfate (R07814, EC 3.10.1.1). Catalysed by N-sulfoglucosamine sulfohydrolase: Sgsh (119112989).
(5) (GlcA)2 (GlcN)1 (GlcNAc)1 (S)2 <=> (GlcA)2 (GlcNAc)2 (S)2. Acetyl-CoA + G13037 <=> CoA + G13038 (R07815, EC 2.3.1.78). Catalysed by heparan-alpha-glucosaminide N-acetyltransferase: 119089289, 119113584, 119113852.
(6) (GlcA)2 (GlcNAc)2 (S)2 <=> (GlcA)2 (GlcNAc)1 (S)2. G13038 + H2O <=> G13039 + N-Acetyl-D-glucosamine (R07816, EC 3.2.1.50). Catalysed by alpha-N-acetylglucosaminidase: Naglu (119103312).
(7) (GlcA)2 (GlcNAc)1 (S)2 <=> (GlcA)2 (GlcNAc)1 (S)1. Reaction R07817. No gene is listed for this step.
(8) (GlcA)2 (GlcNAc)1 (S)1 <=> (GlcA)1 (GlcNAc)1 (S)1. G13040 + H2O <=> G09660 + D-Glucuronate (R07818, EC 3.2.1.31). Catalysed by beta-glucuronidase: 119091358, 119092632, 119102087, 119104094, 119107609, 119108241.
(9) (GlcA)1 (GlcNAc)1 (S)1 <=> (GlcA)1 (GlcNAc)1. G09660 + H2O <=> G02632 + Sulfate (R07819, EC 3.1.6.14). Catalysed by N-acetylglucosamine-6-sulfatase: 119096059, 119096252.

[beta-Oxidation, peroxisome, VLCFA (module M00861, complete in this genome)]
(1) (6Z,9Z,12Z,15Z,18Z,21Z)-Tetracosahexaenoyl-CoA => (2E,6Z,9Z,12Z,15Z,18Z,21Z)-Tetracosaheptaenoyl-CoA. (6Z,9Z,12Z,15Z,18Z,21Z)-Tetracosahexaenoyl-CoA + Oxygen <=> (2E,6Z,9Z,12Z,15Z,18Z,21Z)-Tetracosaheptaenoyl-CoA + Hydrogen peroxide (R07934, EC 1.3.3.6). Catalysed by acyl-CoA oxidase: 119091994, ACOX1, 119112728.
(2) (2E,6Z,9Z,12Z,15Z,18Z,21Z)-Tetracosaheptaenoyl-CoA => (3R,6Z,9Z,12Z,15Z,18Z,21Z)-3-Hydroxytetracosahexaenoyl-CoA. (3R,6Z,9Z,12Z,15Z,18Z,21Z)-3-Hydroxytetracosahexaenoyl-CoA <=> (2E,6Z,9Z,12Z,15Z,18Z,21Z)-Tetracosaheptaenoyl-CoA + H2O (R07935, EC 4.2.1.119). Catalysed by (3R)-3-hydroxyacyl-CoA dehydrogenase / 3a,7a,12a-trihydroxy-5b-cholest-24-enoyl-CoA hydratase / enoyl-CoA hydratase 2: 119094250, 119094251.
(3) (3R,6Z,9Z,12Z,15Z,18Z,21Z)-3-Hydroxytetracosahexaenoyl-CoA => (6Z,9Z,12Z,15Z,18Z,21Z)-3-Oxotetracosahexaenoyl-CoA. (3R,6Z,9Z,12Z,15Z,18Z,21Z)-3-Hydroxytetracosahexaenoyl-CoA + NAD+ <=> (6Z,9Z,12Z,15Z,18Z,21Z)-3-Oxotetracosahexaenoyl-CoA + NADH + H+ (R07936, EC 1.1.1.-). Catalysed by (3R)-3-hydroxyacyl-CoA dehydrogenase / 3a,7a,12a-trihydroxy-5b-cholest-24-enoyl-CoA hydratase / enoyl-CoA hydratase 2: 119094250, 119094251.
(4) (6Z,9Z,12Z,15Z,18Z,21Z)-3-Oxotetracosahexaenoyl-CoA => (4Z,7Z,10Z,13Z,16Z,19Z)-Docosahexaenoyl-CoA. (4Z,7Z,10Z,13Z,16Z,19Z)-Docosahexaenoyl-CoA + Acetyl-CoA <=> CoA + (6Z,9Z,12Z,15Z,18Z,21Z)-3-Oxotetracosahexaenoyl-CoA (R07937, EC 2.3.1.176). Catalysed by sterol carrier protein 2: 119112159.
(5) New starting compound: (6Z,9Z,12Z,15Z,18Z)-Tetracosapentaenoyl-CoA => (2E,6Z,9Z,12Z,15Z,18Z)-Tetracosahexaenoyl-CoA. (6Z,9Z,12Z,15Z,18Z)-Tetracosapentaenoyl-CoA + Oxygen <=> (2E,6Z,9Z,12Z,15Z,18Z)-Tetracosahexaenoyl-CoA + Hydrogen peroxide (R07950, EC 1.3.3.6). Catalysed by acyl-CoA oxidase: 119091994, ACOX1, 119112728.
(6) (2E,6Z,9Z,12Z,15Z,18Z)-Tetracosahexaenoyl-CoA => (3R,6Z,9Z,12Z,15Z,18Z)-3-Hydroxytetracosapentaenoyl-CoA. (3R,6Z,9Z,12Z,15Z,18Z)-3-Hydroxytetracosapentaenoyl-CoA <=> (2E,6Z,9Z,12Z,15Z,18Z)-Tetracosahexaenoyl-CoA + H2O (R07951, EC 4.2.1.119). Catalysed by (3R)-3-hydroxyacyl-CoA dehydrogenase / 3a,7a,12a-trihydroxy-5b-cholest-24-enoyl-CoA hydratase / enoyl-CoA hydratase 2: 119094250, 119094251.
(7) (3R,6Z,9Z,12Z,15Z,18Z)-3-Hydroxytetracosapentaenoyl-CoA => (6Z,9Z,12Z,15Z,18Z)-3-Oxotetracosapentaenoyl-CoA. (3R,6Z,9Z,12Z,15Z,18Z)-3-Hydroxytetracosapentaenoyl-CoA + NAD+ <=> (6Z,9Z,12Z,15Z,18Z)-3-Oxotetracosapentaenoyl-CoA + NADH + H+ (R07952, EC 1.1.1.-). Catalysed by (3R)-3-hydroxyacyl-CoA dehydrogenase / 3a,7a,12a-trihydroxy-5b-cholest-24-enoyl-CoA hydratase / enoyl-CoA hydratase 2: 119094250, 119094251.
(8) (6Z,9Z,12Z,15Z,18Z)-3-Oxotetracosapentaenoyl-CoA => (4Z,7Z,10Z,13Z,16Z)-Docosapentaenoyl-CoA. (4Z,7Z,10Z,13Z,16Z)-Docosapentaenoyl-CoA + Acetyl-CoA <=> CoA + (6Z,9Z,12Z,15Z,18Z)-3-Oxotetracosapentaenoyl-CoA (R07953, EC 2.3.1.176). Catalysed by sterol carrier protein 2: 119112159.

[Heme biosynthesis, animals and fungi, glycine => heme (module M00868, complete in this genome)]
(1) Glycine <=> 5-Aminolevulinate. Succinyl-CoA + Glycine <=> 5-Aminolevulinate + CoA + CO2 (R00830, EC 2.3.1.37). Catalysed by 5-aminolevulinate synthase: 119089634, 119090109, 119090422.
(2) 5-Aminolevulinate <=> Porphobilinogen. 2 5-Aminolevulinate <=> Porphobilinogen + 2 H2O (R00036, EC 4.2.1.24). Catalysed by porphobilinogen synthase: 119099990, 119101447.
(3) Porphobilinogen <=> Hydroxymethylbilane. 4 Porphobilinogen + H2O <=> Hydroxymethylbilane + 4 Ammonia (R00084, EC 2.5.1.61). Catalysed by hydroxymethylbilane synthase: Hmbs (119107160).
(4) Hydroxymethylbilane <=> Uroporphyrinogen III. Hydroxymethylbilane <=> Uroporphyrinogen III + H2O (R03165, EC 4.2.1.75). Catalysed by uroporphyrinogen-III synthase: 119103442.
(5) Uroporphyrinogen III <=> Coproporphyrinogen III. Uroporphyrinogen III <=> Coproporphyrinogen III + 4 CO2 (R03197, EC 4.1.1.37). Catalysed by uroporphyrinogen decarboxylase: Urod (119111756).
(6) Coproporphyrinogen III <=> Protoporphyrinogen IX. Coproporphyrinogen III + Oxygen <=> Protoporphyrinogen IX + 2 CO2 + 2 H2O (R03220, EC 1.3.3.3). Catalysed by coproporphyrinogen III oxidase: Coprox (119112770).
(7) Protoporphyrinogen IX <=> Protoporphyrin. Protoporphyrinogen IX + 3 Oxygen <=> Protoporphyrin + 3 Hydrogen peroxide (R03222, EC 1.3.3.4). Catalysed by protoporphyrinogen/coproporphyrinogen III oxidase: Ppox (119114706).
(8) Protoporphyrin <=> Heme. Protoporphyrin + Fe2+ <=> Heme + 2 H+ (R00310, EC 4.98.1.1). Catalysed by protoporphyrin/coproporphyrin ferrochelatase: FeCH (119105743).

[Ubiquinone biosynthesis, eukaryotes, 4-hydroxybenzoate + polyprenyl-PP => ubiquinone (module M00128, complete in this genome)]
(1) 4-Hydroxybenzoate + all-trans-Polyprenyl diphosphate <=> 4-Hydroxy-3-polyprenylbenzoate. all-trans-Polyprenyl diphosphate + 4-Hydroxybenzoate <=> 4-Hydroxy-3-polyprenylbenzoate + Diphosphate (R05000, EC 2.5.1.39). Catalysed by 4-hydroxybenzoate polyprenyltransferase: 119108015, 119108019, 119108026.
(2) 4-Hydroxy-3-polyprenylbenzoate <=> 3,4-Dihydroxy-5-polyprenylbenzoate. 4-Hydroxy-3-polyprenylbenzoate + 2 Reduced [2Fe-2S] ferredoxin + Oxygen + 2 H+ <=> 3,4-Dihydroxy-5-polyprenylbenzoate + 2 Oxidized [2Fe-2S] ferredoxin + H2O (R08770, EC 1.14.15.45). Catalysed by 4-hydroxy-3-polyprenylbenzoate 5-hydroxylase / 2-methoxy-6-polyprenylphenol 4-hydroxylase: Coq6 (119107692).
(3) 3,4-Dihydroxy-5-polyprenylbenzoate <=> 3-Methoxy-4-hydroxy-5-polyprenylbenzoate. 3,4-Dihydroxy-5-polyprenylbenzoate + S-Adenosyl-L-methionine <=> 3-Methoxy-4-hydroxy-5-polyprenylbenzoate + S-Adenosyl-L-homocysteine (R08771, EC 2.1.1.114). Catalysed by polyprenyldihydroxybenzoate methyltransferase / 3-demethylubiquinol 3-O-methyltransferase: Coq3 (119100787).
(4) 3-Methoxy-4-hydroxy-5-polyprenylbenzoate <=> 2-Polyprenyl-6-methoxyphenol. 3-Methoxy-4-hydroxy-5-polyprenylbenzoate <=> 2-Polyprenyl-6-methoxyphenol + CO2 (R08772, EC 4.1.1.130). Catalysed by 4-hydroxy-3-methoxy-5-polyprenylbenzoate decarboxylase: 119110716, 119110742.
(5) 2-Polyprenyl-6-methoxyphenol <=> 2-Methoxy-6-all-trans-polyprenyl-1,4-benzoquinol. 2-Polyprenyl-6-methoxyphenol + 2 Reduced [2Fe-2S] ferredoxin + Oxygen + 2 H+ <=> 2-Methoxy-6-all-trans-polyprenyl-1,4-benzoquinol + 2 Oxidized [2Fe-2S] ferredoxin + H2O (R13426, EC 1.14.15.46). Catalysed by 4-hydroxy-3-polyprenylbenzoate 5-hydroxylase / 2-methoxy-6-polyprenylphenol 4-hydroxylase: Coq6.
(6) 2-Methoxy-6-all-trans-polyprenyl-1,4-benzoquinol <=> 5-Methoxy-2-methyl-3-(all-trans-polyprenyl)benzene-1,4-diol. S-Adenosyl-L-methionine + 2-Methoxy-6-all-trans-polyprenyl-1,4-benzoquinol <=> S-Adenosyl-L-homocysteine + 5-Methoxy-2-methyl-3-(all-trans-polyprenyl)benzene-1,4-diol (R09737, EC 2.1.1.201). Catalysed by 2-methoxy-6-polyprenyl-1,4-benzoquinol methylase: 119109310, 119110603.
(7) 5-Methoxy-2-methyl-3-(all-trans-polyprenyl)benzene-1,4-diol => 2-Polyprenyl-3-methyl-6-methoxy-1,4-benzoquinone. Reaction R13456. No gene is listed for this step.
(8) 2-Polyprenyl-3-methyl-6-methoxy-1,4-benzoquinone <=> 2-Polyprenyl-3-methyl-5-hydroxy-6-methoxy-1,4-benzoquinone. 2-Polyprenyl-3-methyl-6-methoxy-1,4-benzoquinone + NADH + Oxygen <=> 2-Polyprenyl-3-methyl-5-hydroxy-6-methoxy-1,4-benzoquinone + NAD+ + H2O (R13408, EC 1.14.13.253). Catalysed by 3-demethoxyubiquinone 3-hydroxylase (NADH): 119089412, 119089606, 119090360.
(9) 2-Polyprenyl-3-methyl-5-hydroxy-6-methoxy-1,4-benzoquinone <=> Ubiquinone. 2-Polyprenyl-3-methyl-5-hydroxy-6-methoxy-1,4-benzoquinone + S-Adenosyl-L-methionine <=> Ubiquinone + S-Adenosyl-L-homocysteine (R08781, EC 2.1.1.64). Catalysed by polyprenyldihydroxybenzoate methyltransferase / 3-demethylubiquinol 3-O-methyltransferase: Coq3.

[Tryptophan metabolism, tryptophan => kynurenine => 2-aminomuconate (module M00038, complete in this genome)]
(1) L-Tryptophan <=> L-Formylkynurenine. L-Tryptophan + Oxygen <=> L-Formylkynurenine (R00678, EC 1.13.11.11). Catalysed by tryptophan 2,3-dioxygenase: v (119107100).
(2) L-Formylkynurenine <=> L-Kynurenine. L-Formylkynurenine + H2O <=> Formate + L-Kynurenine (R01959, EC 3.5.1.9). Catalysed by arylformamidase: KFase (119104766).
(3) L-Kynurenine <=> 3-Hydroxy-L-kynurenine. L-Kynurenine + Oxygen + NADPH + H+ <=> 3-Hydroxy-L-kynurenine + NADP+ + H2O (R01960, EC 1.14.13.9). Catalysed by kynurenine 3-monooxygenase: cn (119093991).
(4) 3-Hydroxy-L-kynurenine <=> 3-Hydroxyanthranilate. 3-Hydroxy-L-kynurenine + H2O <=> 3-Hydroxyanthranilate + L-Alanine (R02668, EC 3.7.1.3). Catalysed by kynureninase: 119114558, 119114567.
(5) 3-Hydroxyanthranilate <=> 2-Amino-3-carboxymuconate semialdehyde. 3-Hydroxyanthranilate + Oxygen <=> 2-Amino-3-carboxymuconate semialdehyde (R02665, EC 1.13.11.6). Catalysed by 3-hydroxyanthranilate 3,4-dioxygenase: 119093244.
(6) 2-Amino-3-carboxymuconate semialdehyde <=> 2-Aminomuconate semialdehyde. 2-Amino-3-carboxymuconate semialdehyde <=> 2-Aminomuconate semialdehyde + CO2 (R04323, EC 4.1.1.45). Catalysed by aminocarboxymuconate-semialdehyde decarboxylase: 119098660, 119098678.
(7) 2-Aminomuconate semialdehyde <=> 2-Aminomuconate. 2-Aminomuconate semialdehyde + NAD+ + H2O <=> 2-Aminomuconate + H+ + NADH (R03889, EC 1.2.1.32). Catalysed by aminomuconate-semialdehyde dehydrogenase: 119104850.

[C5 isoprenoid biosynthesis, mevalonate pathway (module M00095, complete in this genome)]
(1) Acetyl-CoA <=> Acetoacetyl-CoA. Reaction R00238 (Acat2, 119103394, 119103395, 119112694, 119112836, 119090329, 119090425, 119114899), as in step 28 of module M00087.
(2) Acetoacetyl-CoA + Acetyl-CoA <=> (S)-3-Hydroxy-3-methylglutaryl-CoA. (S)-3-Hydroxy-3-methylglutaryl-CoA + CoA <=> Acetyl-CoA + H2O + Acetoacetyl-CoA (R01978, EC 2.3.3.10). Catalysed by hydroxymethylglutaryl-CoA synthase: 119111346, 119112591, 119112628.
(3) (S)-3-Hydroxy-3-methylglutaryl-CoA <=> (R)-Mevalonate. (R)-Mevalonate + CoA + 2 NADP+ <=> (S)-3-Hydroxy-3-methylglutaryl-CoA + 2 NADPH + 2 H+ (R02082, EC 1.1.1.34). Catalysed by hydroxymethylglutaryl-CoA reductase (NADPH): 119102464.
(4) (R)-Mevalonate <=> (R)-5-Phosphomevalonate. ATP + (R)-Mevalonate <=> ADP + (R)-5-Phosphomevalonate (R02245, EC 2.7.1.36). Catalysed by mevalonate kinase: 119109697, Mvk (119110553).
(5) (R)-5-Phosphomevalonate <=> (R)-5-Diphosphomevalonate. ATP + (R)-5-Phosphomevalonate <=> ADP + (R)-5-Diphosphomevalonate (R03245, EC 2.7.4.2). Catalysed by phosphomevalonate kinase: Pmvk (119103766).
(6) (R)-5-Diphosphomevalonate <=> Isopentenyl diphosphate. ATP + (R)-5-Diphosphomevalonate <=> ADP + Orthophosphate + Isopentenyl diphosphate + CO2 (R01121, EC 4.1.1.33). Catalysed by diphosphomevalonate decarboxylase: Mvd (119096023).
(7) Isopentenyl diphosphate <=> Dimethylallyl diphosphate (R01123, EC 5.3.3.2). Catalysed by isopentenyl-diphosphate Delta-isomerase: Idi (119113185).

[Purine degradation, xanthine => urea (module M00546, complete in this genome)]
(1) Xanthine <=> Urate. Xanthine + NAD+ + H2O <=> Urate + NADH + H+ (R02103, EC 1.17.1.4). Catalysed by xanthine dehydrogenase/oxidase: 119091293, 119096475, ry (119098016), 119101191, 119101322. Alternatively: Xanthine + H2O + Oxygen <=> Urate + Hydrogen peroxide (R02107, EC 1.17.3.2). Catalysed by xanthine dehydrogenase/oxidase: 119091293, 119096475, ry, 119101191, 119101322.
(2) Urate <=> 5-Hydroxyisourate. Urate + Oxygen + H2O <=> 5-Hydroxyisourate + Hydrogen peroxide (R02106, EC 1.7.3.3). Catalysed by urate oxidase: 119107387, 119108531.
(3) 5-Hydroxyisourate <=> 5-Hydroxy-2-oxo-4-ureido-2,5-dihydro-1H-imidazole-5-carboxylate. 5-Hydroxyisourate + H2O <=> 5-Hydroxy-2-oxo-4-ureido-2,5-dihydro-1H-imidazole-5-carboxylate (R06601, EC 3.5.2.17). Catalysed by 5-hydroxyisourate hydrolase: 119107663.
(4) 5-Hydroxy-2-oxo-4-ureido-2,5-dihydro-1H-imidazole-5-carboxylate <=> (S)-Allantoin. 5-Hydroxy-2-oxo-4-ureido-2,5-dihydro-1H-imidazole-5-carboxylate <=> (S)-Allantoin + CO2 (R06604, EC 4.1.1.97). Catalysed by 2-oxo-4-hydroxy-4-carboxy-5-ureidoimidazoline decarboxylase: 119107262.
(5) (S)-Allantoin <=> Allantoate. (S)-Allantoin + H2O <=> Allantoate (R02425, EC 3.5.2.5). Catalysed by allantoinase: 119092365, 119092638.
(6) Allantoate <=> Urea. Allantoate + H2O <=> (S)-Ureidoglycolate + Urea (R02422, EC 3.5.3.4). Catalysed by allantoicase: 119112131.

[Pyrimidine degradation, uracil => beta-alanine, thymine => 3-aminoisobutanoate (module M00046, complete in this genome)]
(1) Uracil <=> 5,6-Dihydrouracil. 5,6-Dihydrouracil + NADP+ <=> Uracil + NADPH + H+ (R00978, EC 1.3.1.2). Catalysed by dihydropyrimidine dehydrogenase (NADP+): su(r) (119091423).
(2) 5,6-Dihydrouracil <=> 3-Ureidopropionate. 5,6-Dihydrouracil + H2O <=> 3-Ureidopropionate (R02269, EC 3.5.2.2). Catalysed by dihydropyrimidinase: 119089410, 119112788, 119114850.
(3) 3-Ureidopropionate <=> beta-Alanine. 3-Ureidopropionate + H2O <=> beta-Alanine + CO2 + Ammonia (R00905, EC 3.5.1.6). Catalysed by beta-ureidopropionase: pyd3 (119110279).
(4) New starting compound: Thymine <=> (R)-5,6-Dihydrothymine. (R)-5,6-Dihydrothymine + NADP+ <=> Thymine + NADPH + H+ (R01415, EC 1.3.1.2). Catalysed by dihydropyrimidine dehydrogenase (NADP+): su(r).
(5) (R)-5,6-Dihydrothymine <=> (R)-3-Ureidoisobutyrate. (R)-5,6-Dihydrothymine + H2O <=> (R)-3-Ureidoisobutyrate (R03055, EC 3.5.2.2). Catalysed by dihydropyrimidinase: 119089410, 119112788, 119114850.
(6) (R)-3-Ureidoisobutyrate <=> (R)-3-Amino-2-methylpropanoate. (R)-3-Ureidoisobutyrate + H2O <=> (R)-3-Amino-2-methylpropanoate + CO2 + Ammonia (R04666, EC 3.5.1.6). Catalysed by beta-ureidopropionase: pyd3.

[Tetrahydrobiopterin biosynthesis, GTP => BH4 (module M00842, complete in this genome)]
(1) GTP <=> Formamidopyrimidine nucleoside triphosphate. GTP + H2O <=> Formamidopyrimidine nucleoside triphosphate (R00428, EC 3.5.4.16). Catalysed by GTP cyclohydrolase IA: Pu (119098747).
(2) Formamidopyrimidine nucleoside triphosphate <=> 2,5-Diaminopyrimidine nucleoside triphosphate. Formamidopyrimidine nucleoside triphosphate + H2O <=> 2,5-Diaminopyrimidine nucleoside triphosphate + Formate (R05046, EC 3.5.4.16). Catalysed by GTP cyclohydrolase IA: Pu.
(3) 2,5-Diaminopyrimidine nucleoside triphosphate <=> 2,5-Diamino-6-(5'-triphosphoryl-3',4'-trihydroxy-2'-oxopentyl)-amino-4-oxopyrimidine (R05048, EC 3.5.4.16). Catalysed by GTP cyclohydrolase IA: Pu.
(4) 2,5-Diamino-6-(5'-triphosphoryl-3',4'-trihydroxy-2'-oxopentyl)-amino-4-oxopyrimidine <=> 7,8-Dihydroneopterin 3'-triphosphate. 7,8-Dihydroneopterin 3'-triphosphate + H2O <=> 2,5-Diamino-6-(5'-triphosphoryl-3',4'-trihydroxy-2'-oxopentyl)-amino-4-oxopyrimidine (R04639, EC 3.5.4.16). Catalysed by GTP cyclohydrolase IA: Pu.
(5) 7,8-Dihydroneopterin 3'-triphosphate <=> 6-Pyruvoyltetrahydropterin. 7,8-Dihydroneopterin 3'-triphosphate <=> 6-Pyruvoyltetrahydropterin + Triphosphate (R04286, EC 4.2.3.12). Catalysed by 6-pyruvoyltetrahydropterin/6-carboxytetrahydropterin synthase: pr (119093202).
(6) 6-Pyruvoyltetrahydropterin <=> Tetrahydrobiopterin. Tetrahydrobiopterin + 2 NADP+ <=> 6-Pyruvoyltetrahydropterin + 2 NADPH + 2 H+ (R08208, EC 1.1.1.153). Catalysed by sepiapterin reductase: 119093596.

[Guanine ribonucleotide biosynthesis, IMP => GDP,GTP (module M00050, complete in this genome)]
(1) IMP <=> Xanthosine 5'-phosphate. IMP + NAD+ + H2O <=> Xanthosine 5'-phosphate + NADH + H+ (R01130, EC 1.1.1.205). Catalysed by IMP dehydrogenase: 119092702, 119092703.
(2) Xanthosine 5'-phosphate <=> GMP. ATP + Xanthosine 5'-phosphate + Ammonia <=> AMP + Diphosphate + GMP (R01230, EC 6.3.5.2). Catalysed by GMP synthase (glutamine-hydrolysing): bur (119097599). Alternatively: ATP + Xanthosine 5'-phosphate + L-Glutamine + H2O <=> AMP + Diphosphate + GMP + L-Glutamate (R01231, EC 6.3.5.2). Catalysed by GMP synthase (glutamine-hydrolysing): bur.
(3) GMP <=> GDP. ATP + GMP <=> ADP + GDP (R00332, EC 2.7.4.8). Catalysed by guanylate kinase: 119105793.
(4) GDP <=> GTP. ATP + GDP <=> ADP + GTP (R00330, EC 2.7.4.6). Catalysed by nucleoside-diphosphate kinase: 119092063, nmdyn-D7, awd; adenylate/nucleoside-diphosphate kinase: 119106104.

[Pyrimidine ribonucleotide biosynthesis, UMP => UDP/UTP,CDP/CTP (module M00052, complete in this genome)]
(1) UMP <=> UDP. ATP + UMP <=> ADP + UDP (R00158, EC 2.7.4.14). Catalysed by UMP-CMP kinase: Cmpk (119112096).
(2) UDP <=> UTP. ATP + UDP <=> ADP + UTP (R00156, EC 2.7.4.6). Catalysed by nucleoside-diphosphate kinase: 119092063, nmdyn-D7, awd; adenylate/nucleoside-diphosphate kinase: 119106104.
(3) UTP <=> CTP. ATP + UTP + Ammonia <=> ADP + Orthophosphate + CTP (R00571, EC 6.3.4.2). Catalysed by CTP synthase: 119109124, 119110348. Alternatively: ATP + UTP + L-Glutamine + H2O <=> ADP + Orthophosphate + CTP + L-Glutamate (R00573, EC 6.3.4.2). Catalysed by CTP synthase: 119109124, 119110348.
(4) CTP <=> CDP. ATP + CDP <=> ADP + CTP (R00570, EC 2.7.4.6). Catalysed by nucleoside-diphosphate kinase: 119092063, nmdyn-D7, awd; adenylate/nucleoside-diphosphate kinase: 119106104.

[Tyrosine degradation, tyrosine => homogentisate (module M00044, complete in this genome)]
(1) L-Tyrosine <=> 3-(4-Hydroxyphenyl)pyruvate. L-Tyrosine + 2-Oxoglutarate <=> 3-(4-Hydroxyphenyl)pyruvate + L-Glutamate (R00734, EC 2.6.1.1, 2.6.1.5). Catalysed by tyrosine aminotransferase: Tat; aspartate aminotransferase, cytoplasmic: 119089504, 119089506; aspartate aminotransferase, mitochondrial: 119093709.
(2) 3-(4-Hydroxyphenyl)pyruvate <=> Homogentisate. 3-(4-Hydroxyphenyl)pyruvate + Oxygen <=> Homogentisate + CO2 (R02521, EC 1.13.11.27). Catalysed by 4-hydroxyphenylpyruvate dioxygenase: Hpd (119112125).
